draft (petemeng/metagenomics-best-practices): Pyruvate metabolism
Organism: an organism or community that the file does not name
12 reactions and 9 genes.
The model file names no subsystems; reactions are grouped by the subsystem or pathway that their identifiers have in BiGG, VMH, KEGG or MetaCyc, so a group may be only a fragment of its pathway.

reaction | equation | compartment | EC | gene rule | PMID
ACKr: Acetate kinase | Acetate + ATP ⇌ Acetyl phosphate + ADP | cytosol | 2.7.2.1, 2.7.2.15 | TRUNC_100__k141_13204_22 | -
PTAr: Phosphotransacetylase | Acetyl-CoA + Phosphate ⇌ Acetyl phosphate + CoA | cytosol | 2.3.1.8 | TRUNC_100__k141_55353_42 | -
ACLS_d: 2-alpha-Hydroxyethylthiamine diphosphate lipoamide | Hydroxy ethyl Thiamin diphosphate + Lipoamide ⇌ S-Acetyldihydrolipoamide + Thiamine diphosphate | cytosol | - | TRUNC_100__k141_31077_37 | -
ACS: Acetyl-CoA synthetase | Acetate + ATP + CoA → Acetyl-CoA + AMP + Diphosphate | cytosol | 6.2.1.1 | TRUNC_100__k141_3299_3 | -
ACALD: Acetaldehyde dehydrogenase (acetylating) | Acetaldehyde + CoA + NAD+ ⇌ Acetyl-CoA + H+ + NADH | cytosol | 1.2.1.10 | TRUNC_100__k141_21507_90 | -
ALCD22_L: Alcohol dehydrogenase (L-lactaldehyde) | L-Lactaldehyde + NAD+ ⇌ H+ + Methylglyoxal + NADH | cytosol | 1.1.1.21, 1.1.1.6, 1.1.1.78 | TRUNC_100__k141_2431_24 | -
ALR3: Aldose reductase (acetol) | Acetol cytosol + H+ + NADPH → (S)-Propane-1,2-diol + NADP+ | cytosol | - | TRUNC_100__k141_21507_90 | -
LALDO: D-Lactaldehyde NAD+ oxidoreductase (glutathione-formylating) | Reduced glutathione + D-Lactaldehyde + NAD+ ⇌ H+ + (R)-S-Lactoylglutathione + NADH | cytosol | - | TRUNC_100__k141_2431_24 | -
LDH_D: D-lactate dehydrogenase | D-Lactate + NAD+ ⇌ H+ + NADH + Pyruvate | cytosol | 1.1.1.28 | TRUNC_100__k141_2431_16 | -
NAabcO: Sodium transport out via ABC system | ATP [cytosol] + H2O [cytosol] + Sodium [cytosol] → ADP [cytosol] + H+ [cytosol] + Sodium [extracellular space] + Phosphate [cytosol] | several | 3.6.3.15, 3.6.3.7 | TRUNC_100__k141_20443_14 | -
ALCD2ir: Alcohol dehydrogenase  reverse rxn  acetaldehyde   ethanol | Acetaldehyde + H+ + NADH ⇌ Ethanol + NAD+ | cytosol | 1.1.1.1, 1.1.1.71 | TRUNC_100__k141_11329_27 or TRUNC_100__k141_21507_90 or TRUNC_100__k141_2431_24 | -
ALCD2x: Alcohol dehydrogenase (ethanol) | Ethanol + NAD+ ⇌ Acetaldehyde + H+ + NADH | cytosol | 1.1.1.1, 1.1.1.71 | TRUNC_100__k141_21507_90 or TRUNC_100__k141_2431_24 | -